2702.474 (emmamglass/bacterialvaginosis_interactions), a genome-scale metabolic model of Gardnerella vaginalis: subsystems with one or two reactions
The model file names no subsystems; reactions are grouped by the subsystem or pathway that their identifiers have in BiGG, VMH, KEGG or MetaCyc, so a group may be only a fragment of its pathway.
Gene identifiers with a prefix, such as lagg:B0E33_10030, appear to be sequence matches in KEGG and can belong to other species.

Styrene degradation
1. Acrylamidase, EC 3.5.1.4
   Acrylamide + H2O → NH3 + Acrylate  (cytosol)
   Genes: lagg:B0E33_10030

Tryptophan metabolism
1. Indole Acetamide Hydrolase, EC 3.5.1.4
   Indole-3-acetamide + H2O → Indoleacetate + NH3  (cytosol)
   Genes: lagg:B0E33_10030

Aminoacyl-tRNA biosynthesis
1. Glu-Trna(Gln):L-Glutamine Amido-Ligase(Adp-Forming), EC 6.3.5.7
   L-Glutamine + Glu-tRNA(Gln) + H2O + ATP ⇌ L-Glutamate + Gln-tRNA(Gln) + ADP + Phosphate + H+  (cytosol)
   Genes: gva:HMPREF0424_0105 or gvg:HMPREF0421_20065 or gvh:HMPREF9231_1345 or nac:AQV86_03005
2. Asp-tRNA(Asn):L-glutamine amido-ligase (ADP-forming), EC 6.3.5.6
   Asn-tRNA(Asn) + ADP + Phosphate + L-Glutamate + 2 H+ ⇌ Asp-tRNA(Asn) + H2O + ATP + L-Glutamine  (cytosol)
   Genes: gva:HMPREF0424_0105 or gvg:HMPREF0421_20065 or gvh:HMPREF9231_1345 or nac:AQV86_03005

Ubiquinone and other terpenoid-quinone biosynthesis
1. Tyrosine Transaminase, EC 2.6.1.1, 2.6.1.5, 2.6.1.57
   2-Oxoglutarate + L-Tyrosine ⇌ p-hydroxyphenylpyruvate + L-Glutamate  (cytosol)
   Genes: gva:HMPREF0424_0235 or gva:HMPREF0424_1220
2. rxn04673, EC 2.5.1.-
   1-4-Dihydroxy-2-naphthoate + Phytyl diphosphate → Demethylphylloquinone + CO2 + PPi + 2 H+  (cytosol)
   Genes: gva:HMPREF0424_0615

Histidine metabolism
1. 5-Amino-2-oxopentanoate:2-oxoglutarate aminotransferase, EC 2.6.1.9
   imidazole acetol-phosphate + L-Glutamate ⇌ L-histidinol-phosphate + 2-Oxoglutarate  (cytosol)
   Genes: gva:HMPREF0424_0235

Pentose and glucuronate interconversions
1. GALU, EC 2.7.7.9
   UTP + Glucose-1-phosphate ⇌ UDP-glucose + PPi  (cytosol)
   Genes: gva:HMPREF0424_0790
2. 2-Dehydro-3-Deoxy-D-Pentonate Glycolaldehyde-Lyase (Pyruvate-Forming), EC 4.1.2.28
   2-Dehydro-3-deoxy-D-xylonate ⇌ Glycolaldehyde + Pyruvate  (cytosol)
   Genes: lpav:PLANPX_0768

Glycosphingolipid biosynthesis - ganglio series
1. N-Acetyl-D-galactosaminyl-(N-acetylneuraminyl)-D-galactosyl-D- glucosylceramide N-acetylhexosaminohydrolase, EC 3.2.1.52
   GM2 + H2O ⇌ N-Acetyl-beta-D-galactosamine + GM3  (cytosol)
   Genes: vig:BKP57_05100

D-Alanine metabolism
1. ALAR, EC 5.1.1.1
   L-Alanine ⇌ D-Alanine  (cytosol)
   Genes: gva:HMPREF0424_1052 or rrs:RoseRS_2559 or coa:DR71_1499
2. ALAALAr, EC 6.3.2.4
   ATP + 2 D-Alanine → Ala-Ala + ADP + Phosphate + H+  (cytosol)
   Genes: gva:HMPREF0424_1233

N-Glycan biosynthesis
1. GDPmannose:dolichyl-phosphate O-beta-D-mannosyltransferase, EC 2.4.1.83
   GDP-mannose + Dolichyl phosphate + H+ ⇌ Dolichyl phosphate D-mannose + GDP  (cytosol)
   Genes: nph:NP_4658A or nsr:NS506_07821

Butirosin and neomycin biosynthesis
1. FMN reductase, EC 1.5.1.-, 1.5.1.29, 1.5.1.38
   NADPH + FMN + H+ ⇌ FMNH2 + NADP  (cytosol)
   Genes: gvg:HMPREF0421_20229

molybdenum cofactor biosynthesis
1. Adenylyl-Molybdopterin:Molybdate Molybdate Transferase (Amp-Forming), EC 2.10.1.1
   Molybdate + 5'-O-{[({[(5aR,8R,9aR)-2-amino-4-oxo-6-sulfanyl-7-sulfido-3,5,5a,8,9a,10-hexahydro-4H-pyrano[3,2-g]pteridin-8-yl]methoxy}phosphinato)oxy]phosphinato}adenosine + H+ ⇌ Mo-molybdopterin + H2O + AMP  (cytosol)
   Genes: aai:AARI_04680 or iva:Isova_2221

Glyoxylate and dicarboxylate metabolism
1. Phosphoglycolate Phosphatase, Glyoxysomal, EC 3.1.3.18
   2-Phosphoglycolate + H2O → Glycolate + Phosphate  (cytosol)
   Genes: cgy:CGLY_10085 or gva:HMPREF0424_0795
2. Formyltetrahydrofolate Hydrolase, EC 3.5.1.10
   H2O + 10-Formyltetrahydrofolate ⇌ Formate + H+ + Tetrahydrofolate  (cytosol)
   Genes: hlr:HALLA_02040

Benzoate degradation
1. 4-Carboxymethylbut-3-en-4-olide enol-lactonohydrolase, EC 3.1.1.24
   3-oxoadipate-enol-lactone + H2O ⇌ 3-Oxoadipate + H+  (cytosol)
   Genes: gau:GAU_3020

Nitrogen metabolism
1. reduced ferredoxin:dinitrogen oxidoreductase (ATP-hydrolysing), EC 1.18.6.1
   N2 + 16 H2O + 16 ATP + 8 Reducedferredoxin ⇌ H2 + 16 ADP + 16 Phosphate + 2 NH3 + 6 H+ + 8 Oxidizedferredoxin  (cytosol)
   Genes: mdv:C5Q96_04625 or tjr:TherJR_0688
2. ATP:carbamate phosphotransferase, EC 2.7.2.2
   Carbamate + ATP ⇌ ADP + Carbamoylphosphate  (cytosol)
   Genes: haxi:HAALTHF_04080n or gva:HMPREF0424_0918 or gva:HMPREF0424_0917

Fatty Acid Degradation
1. Acetyl-Coa C-Acyltransferase, Putative / 3-Ketoacyl-Coa Thiolase, Putative, EC 2.3.1.9
   2 Acetyl-CoA ⇌ Acetoacetyl-CoA + CoA  (cytosol)
   Genes: gva:HMPREF0424_0362
2. primary_alcohol:NAD+ oxidoreductase, EC 1.1.1.1, 1.1.1.71
   1-Alcohol + NAD ⇌ RCHO + NADH + H+  (cytosol)
   Genes: gva:HMPREF0424_0254

Fatty acid elongation
1. Acetyl-Coa C-Acyltransferase, Putative / 3-Ketoacyl-Coa Thiolase, Putative, EC 2.3.1.16, 2.3.1.9
   Butyryl-CoA + Acetyl-CoA ⇌ 3-Oxohexanoyl-CoA + CoA  (cytosol)
   Genes: gva:HMPREF0424_0362

Naphthalene degradation
1. Alcohol:Nad+ Oxidoreductase, EC 1.1.1.1
   (2-Naphthyl)methanol + NAD ⇌ 2-Naphthaldehyde + NADH + H+  (cytosol)
   Genes: gva:HMPREF0424_0254
2. 1-Hydroxymethylnaphthalene:Nad+ Oxidoreductase, EC 1.1.1.1
   1-Naphthalenemethanol + NAD ⇌ 1-Naphthaldehyde + NADH + H+  (cytosol)
   Genes: gva:HMPREF0424_0254

Butanoate metabolism
1. butanal dehydrogenase, EC 1.2.1.10, 1.2.1.57, 1.2.1.87
   Butanal + NAD + CoA ⇌ NADH + H+ + Butyryl-CoA  (cytosol)
   Genes: gva:HMPREF0424_0254
2. 4-Hydroxybutanoate:NAD+ oxidoreductase, EC 1.1.1.61, 1.2.1.16
   4-Oxobutanoate + NADH + H+ ⇌ 4-Hydroxybutanoate + NAD  (cytosol)
   Genes: gva:HMPREF0424_0561

Steroid hormone biosynthesis
1. Estrone 3-sulfate sulfohydrolase, EC 3.1.6.1, 3.1.6.2
   Estrone 3-sulfate + H2O → Estrone + Sulfate + H+  (cytosol)
   Genes: vir:X953_15095

Chlorocyclohexane and chlorobenzene degradation
1. Chloroacetic acid halidohydrolase, EC 3.8.1.2, 3.8.1.3
   Chloroacetic acid + H2O ⇌ Cl- + H+ + Glycolate  (cytosol)
   Genes: gva:HMPREF0424_0848

Glutathione metabolism
1. Cytosol Aminopeptidase, EC 3.4.11.1, 3.4.11.2, 3.4.11.23
   R-S-Cysteinylglycine + H2O ⇌ R-S-Alanine + Glycine  (cytosol)
   Genes: gvh:HMPREF9231_0348
2. L-cysteinylglycine dipeptidase, EC 3.4.11.1, 3.4.11.2, 3.4.11.23
   Cys-Gly + H2O ⇌ Glycine + L-Cysteine  (cytosol)
   Genes: gvh:HMPREF9231_0348

Inositol phosphate metabolism
1. 1D-myo-Inositol 1-phosphate phosphohydrolase, EC 3.1.3.25
   Inositol 1-phosphate + H2O → L-Inositol + Phosphate  (cytosol)
   Genes: gva:HMPREF0424_0896
2. 1D-myo-Inositol 4-phosphate phosphohydrolase, EC 3.1.3.25
   Inositol 4-phosphate + H2O → Phosphate + L-Inositol  (cytosol)
   Genes: gva:HMPREF0424_0896

Synthesis and degradation of ketone bodies
1. Hydroxymethylglutaryl Coa Synthase, Mitochondrial, EC 2.3.3.10, 4.1.3.5
   H2O + Acetyl-CoA + Acetoacetyl-CoA → HMG-CoA + CoA + H+  (cytosol)
   Genes: gva:HMPREF0424_0359

Biosynthesis of ansamycins
1. 1-deoxy-1-imino-D-erythrose 4-phosphate synthase, EC 2.2.1.1
   Aminofructose 6-phosphate + ribose-5-phosphate ⇌ Iminoerythrose 4-phosphate + Sedoheptulose7-phosphate  (cytosol)
   Genes: gva:HMPREF0424_0902 or apv:Apar_0129

Biotin metabolism
1. Biotin:CoA ligase (AMP-forming), EC 6.2.1.11, 6.3.4.10, 6.3.4.11
   BIOT + ATP → Biotinyl-5-AMP + PPi  (cytosol)
   Genes: wci:WS105_0555 or gva:HMPREF0424_1201
2. Biotinyl-5'-AMP:apo-[carboxylase] ligase (AMP-forming), EC 6.3.4.10, 6.3.4.11, 6.3.4.15
   Apo-[carboxylase] + Biotinyl-5-AMP ⇌ AMP + 2 H+ + Holo-[carboxylase]  (cytosol)
   Genes: wci:WS105_0555 or gva:HMPREF0424_1201

superpathway of seleno-compound metabolism
1. O3-Acetyl-L-serine acetate-lyase (adding hydrogen sulfide), EC 2.5.1.47
   O-Acetyl-L-serine + Selenide ⇌ Selenocysteine + Acetate  (cytosol)
   Genes: pfla:Pflav_073950

base-degraded thiamine salvage
1. 4-amino-5-aminomethyl-2-methylpyrimidine aminohydrolase, EC 3.5.99.2
   NH3 + Toxopyrimidine → (4-amino-2-methylpyrimidin-5-yl)methanaminium + H2O + H+  (cytosol)
   Genes: gvh:HMPREF9231_0569

enterobacterial common antigen biosynthesis
1. Udp-N-Acetyl-D-Glucosamine:Undecaprenyl-Phosphate N-Acetyl-D-Glucosamine Phosphotransferase, EC 2.7.8.33
   UDP-N-acetylglucosamine + Undecaprenylphosphate ⇌ Undecaprenyl diphospho N-acetyl-glucosamine + UMP  (cytosol)
   Genes: gva:HMPREF0424_1083

Cyanoamino acid metabolism
1. (R)-Prunasin beta-D-glucohydrolase, EC 3.2.1.118
   H2O + (R)-Prunasin ⇌ Mandelonitrile + ALPHA-D-GLUCOSE  (cytosol)
   Genes: noa:BKM31_32915
2. amygdalin beta-glucosidase, EC 3.2.1.117
   (R)-Prunasin + ALPHA-D-GLUCOSE ⇌ (R)-Amygdalin + H2O  (cytosol)
   Genes: noa:BKM31_32915

Phenylpropanoid biosynthesis
1. Beta-D-Glucosyl-2-Coumarinate Glucohydrolase, EC 3.2.1.21
   beta-D-Glucosyl-2-coumarinate + H2O ⇌ 2-Coumarinate + beta-D-Glucose  (cytosol)
   Genes: noa:BKM31_32915

Sulfur metabolism
1. alkanesulfonate, reduced-FMN:oxygen oxidoreductase, EC 1.14.14.5
   Alkanesulfonate + O2 + FMNH2 ⇌ H2O + FMN + Sulfite + RCHO  (cytosol)
   Genes: pam:PANA_1376

cyanate degradation
1. Carbonic acid hydro-lyase, EC 4.2.1.1
   H+ + H2CO3 ⇌ H2O + CO2  (cytosol)
   Genes: gvh:HMPREF9231_0030

Limonene and pinene degradation
1. 4-isopropenyl-7-methyloxepan-2-one lactonohydrolase, EC 3.1.1.83
   (4S,7R)-4-Isopropenyl-7-methyl-2-oxo-oxepanone + H2O → (3S)-6-Hydroxy-3-isopropenyl-heptanoate + H+  (cytosol)
   Genes: lmoi:VV02_08280

Caprolactam degradation
1. epsilon-Caprolactone lactonohydrolase, EC 3.1.1.-, 3.1.1.17
   2-Oxepanone + H2O → 6-Hydroxyhexanoate + H+  (cytosol)
   Genes: lmoi:VV02_08280

hypotaurine degradation
1. rxn42436_c, EC 2.6.1.77
   Hypotaurine + Pyruvate ⇌ 2-sulfinoacetaldehyde + L-Alanine  (cytosol)
2. rxn44232_c
   H2O + 2-sulfinoacetaldehyde ⇌ Acetaldehyde + Sulfite  (cytosol)

cellulose degradation I (cellulosome)
1. rxn46555_c
   Cellotetraose + 3 H2O ⇌ 4 D-Glucose  (cytosol)

fructoselysine and psicoselysine degradation
1. rxn11510, EC 2.7.1.-, 2.7.1.218
   fructoselysine + ATP ⇌ Fructoselysine 6-phosphate + ADP + H+  (cytosol)

Carotenoid biosynthesis
1. 4,4'-Diapophytoene:Fad Oxidoreductase, EC 1.3.8.2
   Dehydrosqualene → 4,4'-Diaponeurosporene + 6 H+  (cytosol)
2. 4,4'-Diapophytoene:Fad Oxidoreductase, EC 1.3.8.o
   3 FADH2 + 4,4'-Diaponeurosporene → 3 FAD + Dehydrosqualene  (cytosol)

indole-3-acetate degradation
1. Anthranilate Hydroxylase, EC 1.14.12.1
   NADH-P-OR-NOP + O2 + 3 H+ + Anthranilate ⇌ Catechol + NAD(P)+ + CO2 + NH3  (cytosol)

L-methionine biosynthesis IV (archaea)
1. rxn41427_c, EC 2.8.1.m
   2 Reduced-ferredoxins + 3 H+ + H2S + L-Aspartate4-semialdehyde ⇌ 2 Oxidized-ferredoxins + H2O + Homocysteine  (cytosol)

superpathway of ergosterol biosynthesis I
1. squalene synthase, EC 2.5.1.21
   2 Farnesyldiphosphate + NADH-P-OR-NOP ⇌ Supraene + 2 PPi + H+ + NAD(P)+  (cytosol)

poly(ribitol phosphate) wall teichoic acid biosynthesis I (B. subtilis)
1. Udp-N-Acetyl-D-Mannosamine:N-Acetyl-Beta-D-Glucosaminyldiphosphoundecaprenol Beta-1,4-N-Acetylmannosaminyltransferase, EC 2.4.1.187
   Undecaprenyl diphospho N-acetyl-glucosamine + UDP-N-acetyl-D-mannosamine ⇌ N-Acetyl-beta-D-mannosaminyl-1,4-N-acetyl-D- glucosaminyldiphosphoundecaprenol + UDP  (cytosol)

pyoverdine I biosynthesis
1. RXN-11126
   2 N5-formyl-N5-hydroxy-L-ornithine + L-Glutamate + L-Lysine + L-Arginine + 2 L-Serine + L-Tyrosine + 2 L-Threonine + L-2,4-Diaminobutyrate ⇌ ferribactin + 12 H2O  (cytosol)
2. rxn42091_c
   11 ATP + L-Glutamate + L-Lysine + L-Arginine + 2 L-Serine + L-Tyrosine + 2 L-Threonine + L-2,4-Diaminobutyrate + 2 N5-formyl-N5-hydroxy-L-ornithine ⇌ H2O + 11 PPi + 11 AMP + 22 H+ + ferribactin  (cytosol)

superpathway of phospholipid biosynthesis I (bacteria)
1. Acyl-Coa:Sn-Glycerol-3-Phosphate 1-O-Acyltransferase, EC 2.3.1.15
   Glycerol-3-phosphate + strcoa ⇌ CoA + 1-octadecanoyl-sn-glycerol 3-phosphate  (cytosol)

assimilatory sulfate reduction II
1. SULFITE-REDUCTASE-FERREDOXIN-RXN, EC 1.8.7.1
   3 H2O + H2S + 6 Oxidized-ferredoxins ⇌ 6 H+ + Sulfite + 6 Reduced-ferredoxins  (cytosol)

beta-Alanine metabolism
1. L-Alanine:3-oxopropanoate aminotransferase, EC 2.6.1.18
   L-Alanine + 3-Oxopropanoate ⇌ Pyruvate + beta-Alanine  (cytosol)

nitrogen fixation II (flavodoxin)
1. Reduced Flavodoxin:Dinitrogen Oxidoreductase (Atp-Hydrolysing), EC 1.19.6.1
   6 Reduced-flavodoxins + H2O + ATP + 7 H+ + N2 ⇌ 6 Oxidized-flavodoxins + ADP + Phosphate + 2 NH3  (cytosol)

archaetidylserine and archaetidylethanolamine biosynthesis
1. rxn45744_c
   (2S)-2,3-bis{[(3R,7R,11R)-3,7,11,15-tetramethylhexadecyl]oxy}propyl phosphate + 16 Oxidized-ferredoxins ⇌ 2,3-Bis-O-(geranylgeranyl)glycerol 1-phosphate + 16 H+ + 16 Reduced-ferredoxins  (cytosol)
2. rxn46348_c, EC 1.3.1.101
   8 NAD(P)+ + (2S)-2,3-bis{[(3R,7R,11R)-3,7,11,15-tetramethylhexadecyl]oxy}propyl phosphate ⇌ 8 H+ + 2,3-Bis-O-(geranylgeranyl)glycerol 1-phosphate + 8 NADH-P-OR-NOP  (cytosol)

1,3-propanediol biosynthesis (engineered)
1. D-glucose transport in via proton symport
   D-Glucose [extracellular] + H+ [extracellular] ⇌ D-Glucose [cytosol] + H+ [cytosol]

hydrogen production I
1. bifurcating [FeFe] hydrogenase, EC 1.12.1.4
   NAD + 2 H2 + 2 Oxidized-ferredoxins ⇌ NADH + 3 H+ + 2 Reduced-ferredoxins  (cytosol)

iron reduction and absorption
1. RXN-9458.ce
   2 Fe2+ [extracellular] ⇌ 2 Fe2+ [cytosol]

nitrite-dependent anaerobic methane oxidation
1. R09996
   2 NO ⇌ O2 + N2  (cytosol)

nitrogen fixation I (ferredoxin)
1. NITROGENASE-RXN, EC 1.18.6.1
   16 H2O + 16 ATP + N2 + 8 Reduced-ferredoxins ⇌ 16 ADP + 16 Phosphate + 2 NH3 + 6 H+ + H2 + 8 Oxidized-ferredoxins  (cytosol)